erythritol biosynthesis I in Faecalibacterium taiwanense
Subsystem of faecalibacterium_taiwanense (brovolia/bacmodel), a genome-scale metabolic model of Faecalibacterium taiwanense. It holds 5 reactions and 1 gene.

reaction | equation | compartment | EC | gene rule | PMID
rxn00536_c0: Ethanol:NADP+ oxidoreductase | NADP + Ethanol <-> H+ + NADPH + Acetaldehyde | cytosol | 1.1.1.2 | scaffold1_size448814_174 | -
rxn00765_c0: Glycerol:NADP+ oxidoreductase | NADP + Glycerol <-> H+ + NADPH + D-Glyceraldehyde | cytosol | 1.1.1.2 | scaffold1_size448814_174 | -
rxn01609_c0: (R)-Mevalonate:NADP+ oxidoreductase | NADPH + Mevaldate -> NADP + Mevalonic acid | cytosol | 1.1.1.2 | scaffold1_size448814_174 | -
rxn01939_c0: indole-3-ethanol:NADP+ oxidoreductase | NADP + Tryptophol <-> H+ + NADPH + Indoleacetaldehyde | cytosol | 1.1.1.2 | scaffold1_size448814_174 | -
rxn03546_c0: 6-Hydroxyhexanoate:NADP+ oxidoreductase | NADP + 6-Hydroxyhexanoate <-> H+ + NADPH + 6-Oxohexanoate | cytosol | 1.1.1.2 | scaffold1_size448814_174 | -